Pathway: Butanoate metabolism - Sphingomonas sp. NIC1
KEGG pathway snj00650
Organism: Sphingomonas sp. NIC1 (Prokaryotes > Bacteria > Alphaproteobacteria > Sphingomonas)
Derived from the reference map by orthology, which does not show that the pathway is active here.
Class: Metabolism > Carbohydrate metabolism

[Reactions]
Acetyl-CoA <=> Acetoacetyl-CoA. 2 Acetyl-CoA <=> CoA + Acetoacetyl-CoA (R00238, EC 2.3.1.9). Catalysed by acetyl-CoA C-acetyltransferase: A7E77_09120, A7E77_12100.
Acetoacetate <=> (R)-3-Hydroxybutanoate. (R)-3-Hydroxybutanoate + NAD+ <=> Acetoacetate + NADH + H+ (R01361, EC 1.1.1.30). Catalysed by 3-hydroxybutyrate dehydrogenase: A7E77_10155.
Succinate semialdehyde => Succinate. Succinate semialdehyde + NAD+ + H2O <=> Succinate + NADH + H+ (R00713, EC 1.2.1.16). Catalysed by succinate-semialdehyde dehydrogenase / glutarate-semialdehyde dehydrogenase: A7E77_09005.
Succinate semialdehyde => Succinate. Succinate semialdehyde + NADP+ + H2O <=> Succinate + NADPH + H+ (R00714, EC 1.2.1.16, 1.2.1.79). Catalysed by succinate-semialdehyde dehydrogenase / glutarate-semialdehyde dehydrogenase: A7E77_09005.
Acetoacetate <=> Acetoacetyl-CoA. Succinyl-CoA + Acetoacetate <=> Succinate + Acetoacetyl-CoA (R00410, EC 2.8.3.5). Catalysed by 3-oxoacid CoA-transferase subunit A: A7E77_12895; 3-oxoacid CoA-transferase subunit B: A7E77_12910.
Succinate <=> Fumarate. Quinone + Succinate <=> Hydroquinone + Fumarate (R02164, EC 1.3.5.1). Catalysed by succinate dehydrogenase flavoprotein subunit: A7E77_03805; succinate dehydrogenase iron-sulfur subunit: A7E77_14545; succinate dehydrogenase cytochrome b subunit: A7E77_03815; succinate dehydrogenase membrane anchor subunit: A7E77_03810.
Pyruvate => (S)-2-Acetolactate. (S)-2-Acetolactate + CO2 <=> 2 Pyruvate (R00226, EC 2.2.1.6). Catalysed by acetolactate synthase I/II/III large subunit: A7E77_09280, A7E77_13175; acetolactate synthase I/III small subunit: A7E77_13170.
Diacetyl => (S)-Acetoin. Diacetyl + NADH + H+ <=> (S)-Acetoin + NAD+ (R09078, EC 1.1.1.304). Catalysed by meso-butanediol dehydrogenase / (S,S)-butanediol dehydrogenase / diacetyl reductase: A7E77_04125.
(S)-Acetoin <=> (S,S)-Butane-2,3-diol. (S,S)-Butane-2,3-diol + NAD+ <=> (S)-Acetoin + NADH + H+ (R03707, EC 1.1.1.76). Catalysed by meso-butanediol dehydrogenase / (S,S)-butanediol dehydrogenase / diacetyl reductase: A7E77_04125.
Crotonoyl-CoA <=> (S)-3-Hydroxybutanoyl-CoA. (S)-3-Hydroxybutanoyl-CoA <=> Crotonoyl-CoA + H2O (R03026, EC 4.2.1.17). Catalysed by enoyl-CoA hydratase: A7E77_03930.
(S)-3-Hydroxybutanoyl-CoA <=> Acetoacetyl-CoA. (S)-3-Hydroxybutanoyl-CoA + NAD+ <=> Acetoacetyl-CoA + NADH + H+ (R01975, EC 1.1.1.35). Catalysed by 3-hydroxyacyl-CoA dehydrogenase: A7E77_01280, A7E77_14475.
(S)-3-Hydroxybutanoyl-CoA <=> Acetoacetyl-CoA. (S)-3-Hydroxybutanoyl-CoA + NADP+ <=> Acetoacetyl-CoA + NADPH + H+ (R01976, EC 1.1.1.157). Catalysed by 3-hydroxybutyryl-CoA dehydrogenase: A7E77_06955.
(R)-3-Hydroxybutanoyl-CoA <=> Acetoacetyl-CoA. (R)-3-Hydroxybutanoyl-CoA + NADP+ <=> Acetoacetyl-CoA + NADPH + H+ (R01977, EC 1.1.1.36). Catalysed by acetoacetyl-CoA reductase: A7E77_06545.
(R)-3-Hydroxybutanoyl-CoA <=> Poly-beta-hydroxybutyrate. n (R)-3-Hydroxybutanoyl-CoA <=> Poly-beta-hydroxybutyrate + n CoA (R04254, EC 2.3.1.304). Catalysed by poly[(R)-3-hydroxyalkanoate] polymerase subunit PhaC: A7E77_06620, A7E77_09125.
Poly-beta-hydroxybutyrate <=> (R)-3-((R)-3-Hydroxybutanoyloxy)butanoate. Poly-beta-hydroxybutyrate + H2O <=> Poly[(R)-3-hydroxybutanoate]x + (R)-3-((R)-3-Hydroxybutanoyloxy)butanoate (R05118, EC 3.1.1.75). Catalysed by poly(3-hydroxybutyrate) depolymerase: A7E77_09345.
Maleic acid <=> Fumarate (R01087, EC 5.2.1.1). Catalysed by maleate isomerase: A7E77_04535.
meso-2,3-Butanediol <=> (R)-Acetoin. meso-2,3-Butanediol + NAD+ <=> (R)-Acetoin + NADH + H+ (R10505, EC 1.1.1.-). Catalysed by meso-butanediol dehydrogenase / (S,S)-butanediol dehydrogenase / diacetyl reductase: A7E77_04125.

[Compounds on the reference map, across all species]
Pyruvate; Acetyl-CoA; L-Glutamate; 2-Oxoglutarate; Succinate; Succinyl-CoA; Fumarate; Methanol; Butanoyl-CoA; Acetoacetate; Acetone; Succinate semialdehyde; Butanoic acid; Acetoacetyl-CoA; 4-Aminobutanoate; (S)-3-Hydroxy-3-methylglutaryl-CoA; (R)-Malate; Diacetyl; (R)-Acetoin; Crotonoyl-CoA; 4-Hydroxybutanoic acid; (R)-3-Hydroxybutanoate; (S)-3-Hydroxybutanoyl-CoA; Maleic acid; Butanal; (S)-Acetoin; Propan-2-ol; Vinylacetyl-CoA; Glutaconyl-1-CoA; Butanoylphosphate; 2-Hydroxyglutarate; (R,R)-Butane-2,3-diol; (S,S)-Butane-2,3-diol; 2-Hydroxyglutaryl-CoA; (R)-3-Hydroxybutanoyl-CoA; (R)-3-((R)-3-Hydroxybutanoyloxy)butanoate; (S)-2-Acetolactate; 1-Butanol; Poly-beta-hydroxybutyrate; 3-Butynoate; 3-Butyn-1-al; 3-Butyn-1-ol; 4-Hydroxybutyryl-CoA; Methyl acetate; meso-2,3-Butanediol; Propane; Butane

[Related pathways]
Glycolysis / Gluconeogenesis; Citrate cycle (TCA cycle); Alanine, aspartate and glutamate metabolism; Arginine and proline metabolism; Pyruvate metabolism; Vitamin B6 metabolism
